Path2Models BMID000000142206: Chlorocyclohexane and chlorobenzene degradation
Organism: Bacillus thuringiensis HD-789
1 reaction and 2 genes.
The model assigns no subsystems; reactions are grouped by the KEGG pathway of their KEGG reaction, so a group may be only a fragment of its pathway. Arrows are two-way because the pipeline did not curate directions.

1. Chloroacetic acid halidohydrolase (MNXR9912_i), EC 3.8.1.10, 3.8.1.2, 3.8.1.3, 3.8.1.9
   H(+) + glycolate + Cl(-) ⇌ chloroacetate + H2O  (intracellular)
   Genes: BTF1_14080 or BTF1_25525
   KEGG R05287